A KEGG organism pathway
Organism: Sphingomonas cannabina (Prokaryotes > Bacteria > Alphaproteobacteria > Sphingomonas)
The steps and any description are KEGG's general ones. This genome's genes are matched to them by orthology.

Reactions
2-Hydroxymuconate <=> gamma-Oxalocrotonate (R03966, EC 5.3.2.6). Catalysed by 4-oxalocrotonate tautomerase: LZK98_02200.
2-Hydroxy-2,4-pentadienoate => 4-Hydroxy-2-oxopentanoate. 2-Hydroxy-2,4-pentadienoate + H2O <=> 4-Hydroxy-2-oxopentanoate (R02601, EC 4.2.1.80). Catalysed by 2-keto-4-pentenoate hydratase: LZK98_16925.
2-Hydroxy-5-methyl-cis,cis-muconate <=> 2-Oxo-5-methyl-cis-muconate (R05389, EC 5.3.2.6). Catalysed by 4-oxalocrotonate tautomerase: LZK98_02200.
trans-Cinnamate => cis-3-(3-Carboxyethenyl)-3,5-cyclohexadiene-1,2-diol. trans-Cinnamate + Oxygen + NADH + H+ <=> cis-3-(3-Carboxyethenyl)-3,5-cyclohexadiene-1,2-diol + NAD+ (R06783, EC 1.14.12.19). Catalysed by 3-phenylpropionate/trans-cinnamate dioxygenase ferredoxin reductase component: LZK98_07840.
epsilon-Caprolactone => 6-Hydroxyhexanoic acid. epsilon-Caprolactone + H2O <=> 6-Hydroxyhexanoic acid (R03751, EC 3.1.1.17). Catalysed by gluconolactonase: LZK98_13890.
Phenylpropanoate => cis-3-(Carboxy-ethyl)-3,5-cyclo-hexadiene-1,2-diol. Phenylpropanoate + Oxygen + NADH + H+ <=> cis-3-(Carboxy-ethyl)-3,5-cyclo-hexadiene-1,2-diol + NAD+ (R06782, EC 1.14.12.19). Catalysed by 3-phenylpropionate/trans-cinnamate dioxygenase ferredoxin reductase component: LZK98_07840.
1-Hydroxymethylnaphthalene => 1-Naphthaldehyde. 1-Hydroxymethylnaphthalene + NAD+ <=> 1-Naphthaldehyde + NADH + H+ (R06917, EC 1.1.1.1). Catalysed by S-(hydroxymethyl)glutathione dehydrogenase / alcohol dehydrogenase: LZK98_03850, LZK98_12735; alcohol dehydrogenase, propanol-preferring: LZK98_05120.
(2-Naphthyl)methanol => 2-Naphthaldehyde. (2-Naphthyl)methanol + NAD+ <=> 2-Naphthaldehyde + NADH + H+ (R06927, EC 1.1.1.1). Catalysed by S-(hydroxymethyl)glutathione dehydrogenase / alcohol dehydrogenase: LZK98_03850, LZK98_12735; alcohol dehydrogenase, propanol-preferring: LZK98_05120.

The pathway described above: Degradation of aromatic compounds - Sphingomonas cannabina
KEGG pathway scab01220
Class: Pathway map

Microorganisms are known to be capable of degrading diverse chemical substances including man-made chemicals in the environment that are mostly aromatic compounds. This diagram illustrates combination patterns of reaction modules for biodegradation of aromatic compounds, consisting of three main types of ring dihydroxylation modules, followed by meta- or ortho-cleavage modules, together with an optional preprocessing module for converting methyl group to carboxyl group on the aromatic ring.
